Pyruvate metabolism in Paenibacillus graminis
Subsystem of Paenibacillus_graminis_C4D1M (opencobra/cobratoolbox), a genome-scale metabolic model of Paenibacillus graminis. It holds 25 reactions and 61 genes.

1. aldehyde dehydrogenase (aminoacetaldehyde, nad[c]) (AACGLYDH)
   Aminoacetaldehyde + H2O + NAD+ <-> Glycine + 2 H+ + NADH  (cytosol)
   Genes: g.1267.peg.1720 or g.1267.peg.5698 or g.1267.peg.1942 or g.1267.peg.4287 or g.1267.peg.1589 or g.1267.peg.4474 or g.1267.peg.1290 or g.1267.peg.6883 or g.1267.peg.1649 or g.1267.peg.3441 or g.1267.peg.1154 or g.1267.peg.4839

2. 2-Oxogluterate synthase (AKGS)
   CO2 + NADH + Succinyl-CoA -> 2-Oxoglutarate + CoA + NAD+  (cytosol)
   Genes: (g.1267.peg.2160 or g.1267.peg.3227) or (g.1267.peg.6391 or g.1267.peg.6528) or g.1267.peg.6654

3. alcohol dehydrogenase (glycerol) (ALCD19), EC 1.1.1.21, 1.1.1.72
   D-Glyceraldehyde + H+ + NADH <-> Glycerol + NAD+  (cytosol)
   Genes: g.1267.peg.1198 or g.1267.peg.3543 or g.1267.peg.4324 or g.1267.peg.3595 or g.1267.peg.2399 or g.1267.peg.3358 or g.1267.peg.3852 or g.1267.peg.6052 or g.1267.peg.6866

4. Dihydroxyacetone phosphotransferase (DHAPT), EC 2.7.1.121
   glycerone + Phosphoenolpyruvate -> Dihydroxyacetone phosphate + pyruvate  (cytosol)
   Genes: (g.1267.peg.277 or g.1267.peg.2351) or (g.1267.peg.347 or g.1267.peg.2040)

5. Methylglyoxal Synthase (MGSA), EC 4.2.3.3
   Dihydroxyacetone phosphate -> methylglyoxal + phosphate  (cytosol)
   Genes: g.1267.peg.187

6. Lactoylglutathione Lyase (LGTHL), EC 4.4.1.5
   Reduced glutathione + methylglyoxal -> (R)-S-lactoylglutathionate(1-)  (cytosol)
   Genes: g.1267.peg.232

7. Hydroxyacylglutathione Hydrolase (GLYOX), EC 3.1.2.6
   H2O + (R)-S-lactoylglutathionate(1-) -> Reduced glutathione + H+ + (R)-lactate  (cytosol)
   Genes: g.1267.peg.5656

8. D-Lactate dehydrogenase irreversible (D_LACD)
   2 Ferricytochrome c + (R)-lactate -> 2 Ferrocytochrome C + 2 H+ + pyruvate  (cytosol)
   Genes: g.1267.peg.1407 or g.1267.peg.4060 or g.1267.peg.88 or g.1267.peg.847

9. D-Lactate Dehydrogenase (LDH_D), EC 1.1.1.28
   (R)-lactate + NAD+ <-> H+ + NADH + pyruvate  (cytosol)
   Genes: (g.1267.peg.847 or g.1267.peg.88 or g.1267.peg.4060 or g.1267.peg.1407) or (g.1267.peg.847 or g.1267.peg.88 or g.1267.peg.4060 or g.1267.peg.1407)

10. pyruvate formate lyase (PFL), EC 2.3.1.54
   CoA + pyruvate -> Acetyl-CoA + Formate  (cytosol)

11. acetaldehyde dehydrogenase (acetylating) (ACALD), EC 1.2.1.10
   acetaldehyde + CoA + NAD+ <-> Acetyl-CoA + H+ + NADH  (cytosol)
   Genes: g.1267.peg.3999

12. Acetyl-CoA:carbon-dioxide ligase (ADP-forming) (ACCOACL)
   Acetyl-CoA + Carboxybiotin-carboxyl-carrier protein -> Holocarboxylase (biotin covalent bound to Lys residue of apoC) + Malonyl-CoA  (cytosol)
   Genes: g.1267.peg.4568 and g.1267.peg.330

13. phosphotransacetylase (PTAr), EC 2.3.1.8
   Acetyl-CoA + phosphate <-> Acetyl phosphate + CoA  (cytosol)
   Genes: g.1267.peg.3613 or g.1267.peg.4158

14. acetate kinase (ACKr), EC 2.7.2.1, 2.7.2.15
   acetate + ATP <-> Acetyl phosphate + ADP  (cytosol)
   Genes: g.1267.peg.4690 or g.1267.peg.4317

15. acylphosphatase (2) (ACYP_2), EC 3.6.1.7
   Acetyl phosphate + H2O -> acetate + H+ + phosphate  (cytosol)
   Genes: g.1267.peg.6349

16. Pyrophosphate:acetate phosphotransferase (PPIACPT)
   acetate + Diphosphate -> Acetyl phosphate + phosphate  (cytosol)
   Genes: g.1267.peg.3800 or g.1267.peg.3772

17. pyruvate oxidase (POX)
   H2O + pyruvate + Ubiquinone-8 -> acetate + CO2 + Ubiquinol-8  (cytosol)
   Genes: g.1267.peg.6182 or g.1267.peg.6071

18. D-lactate dehydrogenase (LDH_D2)
   (R)-lactate + Ubiquinone-8 -> pyruvate + Ubiquinol-8  (cytosol)
   Genes: g.1267.peg.88 or g.1267.peg.847 or g.1267.peg.1407 or g.1267.peg.4060

19. Lactaldehyde Dehydrogenase (LCADi), EC 1.2.1.22
   H2O + (S)-lactaldehyde + NAD+ -> 2 H+ + (S)-lactate + NADH  (cytosol)
   Genes: g.1267.peg.165 or (g.1267.peg.1948 or g.1267.peg.2139)

20. S lactate acetaldehyde lyase formate forming, irreversible (LACLi)
   (S)-lactate -> acetaldehyde + Formate  (cytosol)
   Genes: g.1267.peg.5300

21. L-Lactate dehydrogenase, irreversible (L_LACD)
   2 Ferricytochrome c + (S)-lactate -> 2 Ferrocytochrome C + 2 H+ + pyruvate  (cytosol)
   Genes: g.1267.peg.2386 or g.1267.peg.2127 or g.1267.peg.2204

22. L-Lactate dehydrogenase (ubiquinone) (L_LACD2), EC 1.1.2.3
   (S)-lactate + Ubiquinone-8 -> pyruvate + Ubiquinol-8  (cytosol)
   Genes: g.1267.peg.2127 or g.1267.peg.2204 or g.1267.peg.2386

23. L-Lactate dehydrogenase (menaquinone) (L_LACD3), EC 1.1.2.3
   (S)-lactate + Menaquinone 8 -> Menaquinol 8 + pyruvate  (cytosol)
   Genes: g.1267.peg.2127 or g.1267.peg.2204 or g.1267.peg.2386

24. Malic Enzyme (NADP) (ME2), EC 1.1.1.40
   (S)-malate(2-) + NADP+ -> CO2 + NADPH + pyruvate  (cytosol)
   Genes: g.1267.peg.4149 or g.1267.peg.6658 or g.1267.peg.4849

25. phosphoenolpyruvate carboxylase (PPC), EC 4.1.1.31
   CO2 + H2O + Phosphoenolpyruvate -> H+ + Oxaloacetate + phosphate  (cytosol)
   Genes: g.1267.peg.1046 or g.1267.peg.2365